One subsystem of AGORA2 Staphylococcus aureus HI111, a genome-scale metabolic model of Staphylococcus aureus HI111, version 2.01: 158 reactions and 23 genes (part 1 of 2).

- 1,2-Dianteisoheptadecanoyl-sn-glycerol + UDPglucose ⇌ H+ + Monoglucosyl-1,2 dianteisoheptadecanoylglycerol + UDP in the cytosol. anteisoheptadecanoyl-UDP-glucosyltransferase (monoglucosyl), encoded by SW9_RS07395. MetaNetX MNXR80529.
- Monoglucosyl-1,2 dianteisoheptadecanoylglycerol + UDPglucose ⇌ Diglucosyl-1,2 dianteisoheptadecanoylglycerol + H+ + UDP in the cytosol. anteisoheptadecanoyl-UDP-glucosyltransferase (diglucosyl), encoded by SW9_RS07395. MetaNetX MNXR80520.
- 14-methyl-hexa-decanoyl-ACP + CoA ⇌ acyl carrier protein + fa12coa,Anteiso-C17:0 CoA Anteisoheptadecanoyl-CoA in the cytosol. 14-methyl-hexa-decanoyl-ACP[acyl-carrier-protein] transferase (EC 2.3.1.180), encoded by SW9_RS08450. MetaNetX MNXR53361.
- 2-methylbutanoyl-CoA(4-) + acyl carrier protein ⇌ 2-methylbutanoyl-ACP,2-methylbutyryl-ACP + CoA in the cytosol. 2-methylbutanoyl-CoA[acyl-carrier-protein] transferase (EC 2.3.1.180), encoded by SW9_RS08450. MetaNetX MNXR53357.
- 12-methyl-tetra-decanoyl-ACP + CoA ⇌ acyl carrier protein + fa4coa,Anteiso-C15:0 CoA Anteisopentadecanoyl-CoA in the cytosol. 12-methyl-tetra-decanoyl-ACP[acyl-carrier-protein] transferase (EC 2.3.1.180), encoded by SW9_RS08450. MetaNetX MNXR53360.
- acyl carrier protein + isobutyryl-CoA(4-) ⇌ 2-methylpropionyl-ACP,isobutyryl-ACP + CoA in the cytosol. 2-methylpropionyl-CoA[acyl-carrier-protein] transferase (EC 2.3.1.180), encoded by SW9_RS08450. MetaNetX MNXR53359.
- 14-methyl-pentadecanoyl-ACP + CoA ⇌ acyl carrier protein + fa6coa,Iso-C16:0 CoA Isohexadecanoyl-CoA in the cytosol. 14-methyl-pentadecanoyl-ACP[acyl-carrier-protein] transferase (EC 2.3.1.180), encoded by SW9_RS08450. MetaNetX MNXR53365.
- 15-methyl-hexa-decanoyl-ACP + CoA ⇌ acyl carrier protein + fa11coa, Iso-C17:0 CoA Isoheptadecanoyl-CoA in the cytosol. 15-methyl-hexa-decanoyl-ACP[acyl-carrier-protein] transferase (EC 2.3.1.180), encoded by SW9_RS08450. MetaNetX MNXR53363.
- 13-methyl-tetra-decanoyl-ACP + CoA ⇌ acyl carrier protein + fa3coa,Iso-C15:0 CoA Isopentadecanoyl-CoA in the cytosol. 13-methyl-tetra-decanoyl-ACP[acyl-carrier-protein] transferase (EC 2.3.1.180), encoded by SW9_RS08450. MetaNetX MNXR53362.
- 12-methyl-tridecanoyl-ACP + CoA ⇌ acyl carrier protein + fa1coa,Iso-C14:0 CoA Isotetradecanoyl-CoA in the cytosol. 12-methyl-tridecanoyl-ACP[acyl-carrier-protein] transferase (EC 2.3.1.180), encoded by SW9_RS08450. MetaNetX MNXR53364.
- acyl carrier protein + Isovaleryl-CoA ⇌ 3-methylbutanoyl-ACP,isovaleryl-ACP + CoA in the cytosol. 3-methylbutanoyl-CoA[acyl-carrier-protein] transferase (EC 2.3.1.180), encoded by SW9_RS08450. MetaNetX MNXR53358.
- CoA + Palmitoyl-ACP (n-C16:0ACP) ⇌ acyl carrier protein + Palmitoyl-CoA (n-C16:0CoA) in the cytosol. hexadecanoyl-ACP[acyl-carrier-protein] transferase (EC 2.3.1.180), encoded by SW9_RS08450. MetaNetX MNXR78083.
- CoA + Octadecanoyl-ACP (n-C18:0ACP) ⇌ acyl carrier protein + Stearoyl-CoA (n-C18:0CoA) in the cytosol. stearyl-ACP[acyl-carrier-protein] transferase (EC 2.3.1.180), encoded by SW9_RS08450. MetaNetX MNXR53368.
- CoA + Myristoyl-ACP (n-C14:0ACP) ⇌ acyl carrier protein + Tetradecanoyl-CoA (n-C14:0CoA) in the cytosol. tetradecanoyl-ACP[acyl-carrier-protein] transferase (EC 2.3.1.180), encoded by SW9_RS08450. MetaNetX MNXR53366.
- 1-tetradecanoyl-sn-glycerol 3-phosphate + Tetradecanoyl-CoA (n-C14:0CoA) → CoA + 1,2-ditetradecanoyl-sn-glycerol 3-phosphate in the cytosol. myristoyl-1-acylglycerol-3-phosphate O-acyltransferase (EC 2.3.1.51), encoded by SW9_RS11180. MetaNetX MNXR94333.
- CTP + H+ + 1,2-ditetradecanoyl-sn-glycerol 3-phosphate → CDP-1,2-ditetradecanoylglycerol + Diphosphate in the cytosol. CDP-diacylglycerol synthetase (n-C14:0) (EC 2.7.7.41), encoded by SW9_RS08605. MetaNetX MNXR82152.
- CDP-1,2-ditetradecanoylglycerol + Glycerol 3-phosphate → CMP + H+ + Phosphatidylglycerophosphate (ditetradecanoyl, n-C14:0) in the cytosol. Phosphatidylglycerol synthase (n-C14:0) (EC 2.7.8.5), encoded by SW9_RS08715. MetaNetX MNXR69693.
- 1-octadecanoyl-sn-glycerol 3-phosphate + Stearoyl-CoA (n-C18:0CoA) → CoA + 1,2-dioctadecanoyl-sn-glycerol 3-phosphate in the cytosol. stearoyl-1-acylglycerol-3-phosphate O-acyltransferase (EC 2.3.1.51), encoded by SW9_RS11180. MetaNetX MNXR94334.
- CTP + H+ + 1,2-dioctadecanoyl-sn-glycerol 3-phosphate → CDP-1,2-dioctadecanoylglycerol + Diphosphate in the cytosol. CDP-diacylglycerol synthetase (n-C18:0) (EC 2.7.7.41), encoded by SW9_RS08605. MetaNetX MNXR82154.
- CDP-1,2-dioctadecanoylglycerol + Glycerol 3-phosphate → CMP + H+ + Phosphatidylglycerophosphate (dioctadecanoyl, n-C18:0) in the cytosol. Phosphatidylglycerol synthase (n-C18:0) (EC 2.7.8.5), encoded by SW9_RS08715. MetaNetX MNXR69698.
- H2O + Phosphatidylglycerophosphate (dioctadecanoyl, n-C18:0) → Phosphatidylglycerol (dioctadecanoyl, n-C18:0) + phosphate in the cytosol. phosphatidylglycerol phosphate phosphatase (n-C18:0) (EC 3.1.3.27), no gene assigned. MetaNetX MNXR69686.
- 2 Phosphatidylglycerol (dioctadecanoyl, n-C18:0) ⇌ cardiolipin (tetraoctadecanoyl, n-C18:0) + Glycerol in the cytosol. stearoyl-cardiolipin synthase (EC 2.7.8.-), encoded by SW9_RS08925 or SW9_RS13070. MetaNetX MNXR80555.
- 2 Phosphatidylglycerol (ditetradecanoyl, n-C14:0) ⇌ cardiolipin (tetratetradecanoyl, n-C14:0) + Glycerol in the cytosol. myristoyl-cardiolipin synthase (EC 2.7.8.-), encoded by SW9_RS13070 or SW9_RS08925. MetaNetX MNXR94338.
- 2 Phosphatidylglycerol (dihexadecanoyl, n-C16:0) ⇌ cardiolipin (tetrahexadecanoyl, n-C16:0) + Glycerol in the cytosol. palmitoyl-cardiolipin synthase (EC 2.7.8.-), encoded by SW9_RS08925 or SW9_RS13070. MetaNetX MNXR80553.
- 2 Phosphatidylglycerol (12-methyl-tetradecanoyl, anteiso-C15) ⇌ cardiolipin (12-methyl-tetradecanoyl, anteiso-C15) + Glycerol in the cytosol. anteisopentadecanoyl-cardiolipin synthase (EC 2.7.8.-), encoded by SW9_RS08925 or SW9_RS13070. MetaNetX MNXR80560.
- 2 Phosphatidylglycerol (14-methyl-hexadecanoyl, anteiso-C17) ⇌ cardiolipin (14-methyl-hexadecanoyl, anteiso-C17) + Glycerol in the cytosol. anteisoheptadecanoyl-cardiolipin synthase (EC 2.7.8.-), encoded by SW9_RS13070 or SW9_RS08925. MetaNetX MNXR80557.
- 2 Phosphatidylglycerol (12-methyltridecanoyl, iso-C14) ⇌ cardiolipin (12-methyl-tridecanoyl, iso-C14) + Glycerol in the cytosol. isotetradecanoyl-cardiolipin synthase (EC 2.7.8.-), encoded by SW9_RS13070 or SW9_RS08925. MetaNetX MNXR80558.
- 2 Phosphatidylglycerol (13-methyltetradecanoyl, iso-C15) ⇌ cardiolipin (13-methyl-tetradecanoyl, iso-C15) + Glycerol in the cytosol. isopentadecanoyl-cardiolipin synthase (EC 2.7.8.-), encoded by SW9_RS13070 or SW9_RS08925. MetaNetX MNXR80559.
- 2 Phosphatidylglycerol (14-methylpentadecanoyl, iso-C16) ⇌ cardiolipin (14-methyl-pentadecanoyl, iso-C16) + Glycerol in the cytosol. isohexadecanoyl-cardiolipin synthase (EC 2.7.8.-), encoded by SW9_RS08925 or SW9_RS13070. MetaNetX MNXR80561.
- 2 Phosphatidylglycerol (15-methyl-hexadecanoyl, iso-C17) ⇌ cardiolipin (15-methyl-hexadecanoyl, iso-C17) + Glycerol in the cytosol. isoheptadecanoyl-cardiolipin synthase (EC 2.7.8.-), encoded by SW9_RS08925 or SW9_RS13070. MetaNetX MNXR80556.
- ATP + Glycerol → ADP + Glycerol 3-phosphate + H+ in the cytosol. Glycerol Kinase (EC 2.7.1.30), encoded by SW9_RS08795. Rhea 21647; KEGG R00847; MetaNetX MNXR100348.
- Dodecanoyl-ACP (n-C12:0ACP) + Glycerol 3-phosphate → 1-acyl-sn-glycerol 3-phosphate(2-) + acyl carrier protein in the cytosol. glycerol-3-phosphate acyltransferase (C12:0) (EC 2.3.1.15), encoded by SW9_RS09095 and SW9_RS08445. MetaNetX MNXR55513.
- 1-acyl-sn-glycerol 3-phosphate(2-) + Dodecanoyl-ACP (n-C12:0ACP) → acyl carrier protein + 1,2-didodecanoyl-sn-glycerol 3-phosphate in the cytosol. 1-tetradecanoyl-sn-glycerol 3-phosphate O-acyltransferase (n-C12:0) (EC 2.3.1.51), encoded by SW9_RS11180. MetaNetX MNXR68311.
- CTP + H+ + 1,2-didodecanoyl-sn-glycerol 3-phosphate → CDP-1,2-didodecanoylglycerol + Diphosphate in the cytosol. CDP-diacylglycerol synthetase (n-C12:0) (EC 2.7.7.41), encoded by SW9_RS08605. MetaNetX MNXR68647.
- CDP-1,2-didodecanoylglycerol + Glycerol 3-phosphate → CMP + H+ + Phosphatidylglycerophosphate (didodecanoyl, n-C12:0) in the cytosol. Phosphatidylglycerol synthase (n-C12:0) (EC 2.7.8.5), encoded by SW9_RS08715. MetaNetX MNXR69692.
- 1-acyl-sn-glycerol 3-phosphate(2-) + H2O → laurate + Glycerol 3-phosphate + H+ in the cytosol. Lysophospholipase L1 (2-acylglycerophosphotidate, n-C12:0) (EC 3.1.1.5), encoded by SW9_RS08805 or SW9_RS11365. MetaNetX MNXR3269.
- Glycerol 3-phosphate + Myristoyl-ACP (n-C14:0ACP) → 1-tetradecanoyl-sn-glycerol 3-phosphate + acyl carrier protein in the cytosol. glycerol-3-phosphate acyltransferase (C14:0) (EC 2.3.1.15), encoded by SW9_RS09095 and SW9_RS08445. MetaNetX MNXR69065.
- 1-tetradecanoyl-sn-glycerol 3-phosphate + Myristoyl-ACP (n-C14:0ACP) → acyl carrier protein + 1,2-ditetradecanoyl-sn-glycerol 3-phosphate in the cytosol. 1-tetradecanoyl-sn-glycerol 3-phosphate O-acyltransferase (n-C14:0) (EC 2.3.1.51), encoded by SW9_RS11180. MetaNetX MNXR81582.
- 1-tetradecanoyl-sn-glycerol 3-phosphate + H2O → Glycerol 3-phosphate + H+ + tetradecanoate (n-C14:0) in the cytosol. Lysophospholipase L1 (2-acylglycerophosphotidate, n-C14:0) (EC 3.1.1.5), encoded by SW9_RS11365 or SW9_RS08805. MetaNetX MNXR3270.
- Glycerol 3-phosphate + cis-tetradec-7-enoyl-[acyl-carrier protein] (n-C14:1) → 1-tetradec-7-enoyl-sn-glycerol 3-phosphate + acyl carrier protein in the cytosol. glycerol-3-phosphate acyltransferase (C14:1) (EC 2.3.1.15), encoded by SW9_RS08445 and SW9_RS09095. MetaNetX MNXR69066.
- 1-tetradec-7-enoyl-sn-glycerol 3-phosphate + cis-tetradec-7-enoyl-[acyl-carrier protein] (n-C14:1) → acyl carrier protein + 1,2-ditetradec-7-enoyl-sn-glycerol 3-phosphate in the cytosol. 1-tetradec-7-enoyl-sn-glycerol 3-phosphate O-acyltransferase (n-C14:1) (EC 2.3.1.51), encoded by SW9_RS11180. MetaNetX MNXR68313.
- CTP + H+ + 1,2-ditetradec-7-enoyl-sn-glycerol 3-phosphate → CDP-1,2-ditetradec-7-enoylglycerol + Diphosphate in the cytosol. CDP-diacylglycerol synthetase (n-C14:1) (EC 2.7.7.41), encoded by SW9_RS08605. MetaNetX MNXR68649.
- CDP-1,2-ditetradec-7-enoylglycerol + Glycerol 3-phosphate → CMP + H+ + Phosphatidylglycerophosphate (ditetradec-7-enoyl, n-C14:1) in the cytosol. Phosphatidylglycerol synthase (n-C14:1) (EC 2.7.8.5), encoded by SW9_RS08715. MetaNetX MNXR69694.
- 1-tetradec-7-enoyl-sn-glycerol 3-phosphate + H2O → Glycerol 3-phosphate + H+ + tetradecenoate (n-C14:1) in the cytosol. Lysophospholipase L1 (2-acylglycerophosphotidate, n-C14:1) (EC 3.1.1.5), encoded by SW9_RS11365 or SW9_RS08805. MetaNetX MNXR69333.
- Glycerol 3-phosphate + Palmitoyl-ACP (n-C16:0ACP) → 1-hexadecanoyl-sn-glycerol 3-phosphate + acyl carrier protein in the cytosol. glycerol-3-phosphate acyltransferase (C16:0) (EC 2.3.1.15), encoded by SW9_RS09095 and SW9_RS08445. MetaNetX MNXR69067.
- 1-hexadecanoyl-sn-glycerol 3-phosphate + Palmitoyl-CoA (n-C16:0CoA) → CoA + 1,2-dihexadecanoyl-sn-glycerol 3-phosphate in the cytosol. palmitoyl-1-acylglycerol-3-phosphate O-acyltransferase (EC 2.3.1.51), encoded by SW9_RS11180. MetaNetX MNXR94332.
- CTP + H+ + 1,2-dihexadecanoyl-sn-glycerol 3-phosphate → CDP-1,2-dihexadecanoylglycerol + Diphosphate in the cytosol. CDP-diacylglycerol synthetase (n-C16:0) (EC 2.7.7.41), encoded by SW9_RS08605. MetaNetX MNXR82153.
- CDP-1,2-dihexadecanoylglycerol + Glycerol 3-phosphate → CMP + H+ + Phosphatidylglycerophosphate (dihexadecanoyl, n-C16:0) in the cytosol. Phosphatidylglycerol synthase (n-C16:0) (EC 2.7.8.5), encoded by SW9_RS08715. MetaNetX MNXR69695.
- 1-hexadecanoyl-sn-glycerol 3-phosphate + Palmitoyl-ACP (n-C16:0ACP) → acyl carrier protein + 1,2-dihexadecanoyl-sn-glycerol 3-phosphate in the cytosol. 1-hexadecanoyl-sn-glycerol 3-phosphate O-acyltransferase (n-C16:0) (EC 2.3.1.51), encoded by SW9_RS11180. MetaNetX MNXR81583.
- 1-hexadecanoyl-sn-glycerol 3-phosphate + H2O → Glycerol 3-phosphate + H+ + Hexadecanoate (n-C16:0) in the cytosol. Lysophospholipase L1 (2-acylglycerophosphotidate, n-C16:0) (EC 3.1.1.5), encoded by SW9_RS08805 or SW9_RS11365. MetaNetX MNXR69334.
- Glycerol 3-phosphate + cis-hexadec-9-enoyl-[acyl-carrier protein] (n-C16:1) → 1-hexadec-9-enoyl-sn-glycerol 3-phosphate + acyl carrier protein in the cytosol. glycerol-3-phosphate acyltransferase (C16:1) (EC 2.3.1.15), encoded by SW9_RS09095 and SW9_RS08445. MetaNetX MNXR82925.
- 1-hexadec-9-enoyl-sn-glycerol 3-phosphate + cis-hexadec-9-enoyl-[acyl-carrier protein] (n-C16:1) → acyl carrier protein + 1,2-dihexadec-9-enoyl-sn-glycerol 3-phosphate in the cytosol. 1-hexadec-7-enoyl-sn-glycerol 3-phosphate O-acyltransferase (n-C16:1) (EC 2.3.1.51), encoded by SW9_RS11180. MetaNetX MNXR81585.
- CTP + H+ + 1,2-dihexadec-9-enoyl-sn-glycerol 3-phosphate → CDP-1,2-dihexadec-9-enoylglycerol + Diphosphate in the cytosol. CDP-diacylglycerol synthetase (n-C16:1) (EC 2.7.7.41), encoded by SW9_RS08605. MetaNetX MNXR68652.
- CDP-1,2-dihexadec-9-enoylglycerol + Glycerol 3-phosphate → CMP + H+ + Phosphatidylglycerophosphate (dihexadec-9-enoyl, n-C16:1) in the cytosol. Phosphatidylglycerol synthase (n-C16:1) (EC 2.7.8.5), encoded by SW9_RS08715. MetaNetX MNXR69697.
- 1-hexadec-9-enoyl-sn-glycerol 3-phosphate + H2O → Glycerol 3-phosphate + H+ + Hexadecenoate (n-C16:1) in the cytosol. Lysophospholipase L1 (2-acylglycerophosphotidate, n-C16:1) (EC 3.1.1.5), encoded by SW9_RS08805 or SW9_RS11365. MetaNetX MNXR80380.
- Glycerol 3-phosphate + Octadecanoyl-ACP (n-C18:0ACP) → 1-octadecanoyl-sn-glycerol 3-phosphate + acyl carrier protein in the cytosol. glycerol-3-phosphate acyltransferase (C18:0) (EC 2.3.1.15), encoded by SW9_RS09095 and SW9_RS08445. MetaNetX MNXR82926.
- 1-octadecanoyl-sn-glycerol 3-phosphate + Octadecanoyl-ACP (n-C18:0ACP) → acyl carrier protein + 1,2-dioctadecanoyl-sn-glycerol 3-phosphate in the cytosol. 1-octadecanoyl-sn-glycerol 3-phosphate O-acyltransferase (n-C18:0) (EC 2.3.1.51), encoded by SW9_RS11180. MetaNetX MNXR81586.
- 1-octadecanoyl-sn-glycerol 3-phosphate + H2O → Glycerol 3-phosphate + H+ + octadecanoate (n-C18:0) in the cytosol. Lysophospholipase L1 (2-acylglycerophosphotidate, n-C18:0) (EC 3.1.1.5), encoded by SW9_RS08805 or SW9_RS11365. MetaNetX MNXR69336.
- Glycerol 3-phosphate + cis-octadec-11-enoyl-[acyl-carrier protein] (n-C18:1) → 1-octadec-11-enoyl-sn-glycerol 3-phosphate + acyl carrier protein in the cytosol. glycerol-3-phosphate acyltransferase (C18:1) (EC 2.3.1.15), encoded by SW9_RS08445 and SW9_RS09095. MetaNetX MNXR82928.
- 1-octadec-11-enoyl-sn-glycerol 3-phosphate + cis-octadec-11-enoyl-[acyl-carrier protein] (n-C18:1) → acyl carrier protein + 1,2-dioctadec-11-enoyl-sn-glycerol 3-phosphate in the cytosol. 1-octadec-7-enoyl-sn-glycerol 3-phosphate O-acyltransferase (n-C18:1) (EC 2.3.1.51), encoded by SW9_RS11180. MetaNetX MNXR81588.
- CTP + H+ + 1,2-dioctadec-11-enoyl-sn-glycerol 3-phosphate → CDP-1,2-dioctadec-11-enoylglycerol + Diphosphate in the cytosol. CDP-diacylglycerol synthetase (n-C18:1) (EC 2.7.7.41), encoded by SW9_RS08605. MetaNetX MNXR68654.
- CDP-1,2-dioctadec-11-enoylglycerol + Glycerol 3-phosphate → CMP + H+ + Phosphatidylglycerophosphate (dioctadec-11-enoyl, n-C18:1) in the cytosol. Phosphatidylglycerol synthase (n-C18:1) (EC 2.7.8.5), encoded by SW9_RS08715. MetaNetX MNXR69699.
- 1-octadec-11-enoyl-sn-glycerol 3-phosphate + H2O → Glycerol 3-phosphate + H+ + octadecenoate (n-C18:1) in the cytosol. Lysophospholipase L1 (2-acylglycerophosphotidate, n-C18:1) (EC 3.1.1.5), encoded by SW9_RS08805 or SW9_RS11365. MetaNetX MNXR69337.
- fa4coa,Anteiso-C15:0 CoA Anteisopentadecanoyl-CoA + Glycerol 3-phosphate + H+ → 1-anteisopentadecanoyl-sn-glycerol 3-phosphate (12-methyl-tetradecanoyl, anteiso-C15) + CoA in the cytosol. anteisopentadecanoyl-glycerol-3-phosphate O-acyltransferase (EC 2.3.1.15), encoded by SW9_RS08445 and SW9_RS09095. MetaNetX MNXR28666.
- 1-anteisopentadecanoyl-sn-glycerol 3-phosphate (12-methyl-tetradecanoyl, anteiso-C15) + fa4coa,Anteiso-C15:0 CoA Anteisopentadecanoyl-CoA → CoA + H+ + 1,2-dianteisopentadecanoyl-sn-glycerol 3-phosphate (12-methyl-tetradecanoyl, anteiso-C15) in the cytosol. anteisopentadecanoyl-1-acylglycerol-3-phosphate O-acyltransferase (EC 2.3.1.51), encoded by SW9_RS11180. MetaNetX MNXR28675.
- CTP + H+ + 1,2-dianteisopentadecanoyl-sn-glycerol 3-phosphate (12-methyl-tetradecanoyl, anteiso-C15) → CDP-1,2-dianteisopentadecanoylglycerol (12-methyl-tetradecanoyl, anteiso-C15) + Diphosphate in the cytosol. anteisopentadecanoyl-phosphatidate cytidylyltransferase (EC 2.7.7.41), encoded by SW9_RS08605. MetaNetX MNXR80505.
- CDP-1,2-dianteisopentadecanoylglycerol (12-methyl-tetradecanoyl, anteiso-C15) + Glycerol 3-phosphate → CMP + H+ + Phosphatidylglycerophosphate (12-methyl-tetradecanoyl, anteiso-C15) in the cytosol. anteisopentadecanoyl-CDPdiacylglycerolsn-glycerol-3-phosphate 3-phosphatidyltransferase (EC 2.7.8.5), encoded by SW9_RS08715. MetaNetX MNXR28720.
- fa12coa,Anteiso-C17:0 CoA Anteisoheptadecanoyl-CoA + Glycerol 3-phosphate → 1-anteisoheptadecanoyl-sn-glycerol 3-phosphate (14-methyl-hexadecanoyl, anteiso-C17) + CoA in the cytosol. anteisoheptadecanoyl-glycerol-3-phosphate O-acyltransferase (EC 2.3.1.15), encoded by SW9_RS09095 and SW9_RS08445. MetaNetX MNXR28663.
- 1-anteisoheptadecanoyl-sn-glycerol 3-phosphate (14-methyl-hexadecanoyl, anteiso-C17) + fa12coa,Anteiso-C17:0 CoA Anteisoheptadecanoyl-CoA → CoA + 1,2-dianteisoheptadecanoyl-sn-glycerol 3-phosphate (14-methyl-hexadecanoyl, anteiso-C17) in the cytosol. anteisoheptadecanoyl-1-acylglycerol-3-phosphate O-acyltransferase (EC 2.3.1.51), encoded by SW9_RS11180. MetaNetX MNXR28671.
- CTP + H+ + 1,2-dianteisoheptadecanoyl-sn-glycerol 3-phosphate (14-methyl-hexadecanoyl, anteiso-C17) → CDP-1,2-dianteisoheptadecanoylglycerol (14-methyl-hexadecanoyl, anteiso-C17) + Diphosphate in the cytosol. anteisoheptadecanoyl-phosphatidate cytidylyltransferase (EC 2.7.7.41), encoded by SW9_RS08605. MetaNetX MNXR80502.
- CDP-1,2-dianteisoheptadecanoylglycerol (14-methyl-hexadecanoyl, anteiso-C17) + Glycerol 3-phosphate → CMP + H+ + Phosphatidylglycerophosphate (14-methyl-hexadecanoyl, anteiso-C17) in the cytosol. anteisoheptadecanoyl-CDPdiacylglycerolsn-glycerol-3-phosphate 3-phosphatidyltransferase (EC 2.7.8.5), encoded by SW9_RS08715. MetaNetX MNXR28717.
- H2O + Phosphatidylglycerophosphate (14-methyl-hexadecanoyl, anteiso-C17) → Phosphatidylglycerol (14-methyl-hexadecanoyl, anteiso-C17) + phosphate in the cytosol. anteisoheptadecanoyl-Phosphatidylglycerophosphate phosphohydrolase (EC 3.1.3.27), no gene assigned. MetaNetX MNXR28723.
- CDP-1,2-dianteisoheptadecanoylglycerol (14-methyl-hexadecanoyl, anteiso-C17) + L-serine → CMP + H+ + Phosphatidylserine (14-methyl-hexadecanoyl, anteiso-C17) in the cytosol. anteisoheptadecanoyl-CDPdiacylglycerol-serine O-phosphatidyltransferase (EC 2.7.8.8), no gene assigned. MetaNetX MNXR28684.
- H+ + Phosphatidylserine (14-methyl-hexadecanoyl, anteiso-C17) → CO2 + Phosphatidylethanolamine (14-methyl-hexadecanoyl, anteiso-C17) in the cytosol. anteisoheptadecanoyl-phosphatidylserine decarboxylase (EC 4.1.1.65), no gene assigned. MetaNetX MNXR28690.
- Glycerol 3-phosphate + H+ + fa1coa,Iso-C14:0 CoA Isotetradecanoyl-CoA → 1-isotetradecanoyl-sn-glycerol 3-phosphate (12-methyl-tridecanoyl, iso-C14) + CoA in the cytosol. isotetradecanoyl-glycerol-3-phosphate O-acyltransferase (EC 2.3.1.15), encoded by SW9_RS09095 and SW9_RS08445. MetaNetX MNXR28664.
- 1-isotetradecanoyl-sn-glycerol 3-phosphate (12-methyl-tridecanoyl, iso-C14) + fa1coa,Iso-C14:0 CoA Isotetradecanoyl-CoA → CoA + H+ + 1,2-diisotetradecanoyl-sn-glycerol 3-phosphate (12-methyl-tridecanoyl, iso-C14) in the cytosol. isotetradecanoyl-1-acylglycerol-3-phosphate O-acyltransferase (EC 2.3.1.51), encoded by SW9_RS11180. MetaNetX MNXR28673.
- CTP + H+ + 1,2-diisotetradecanoyl-sn-glycerol 3-phosphate (12-methyl-tridecanoyl, iso-C14) → CDP-1,2-diisotetradecanoylglycerol (12-methyl-tridecanoyl, iso-C14) + Diphosphate in the cytosol. isotetradecanoyl-phosphatidate cytidylyltransferase (EC 2.7.7.41), encoded by SW9_RS08605. MetaNetX MNXR80503.
- CDP-1,2-diisotetradecanoylglycerol (12-methyl-tridecanoyl, iso-C14) + Glycerol 3-phosphate → CMP + H+ + Phosphatidylglycerophosphate (12-methyltridecanoyl, iso-C14) in the cytosol. isotetradecanoyl-CDPdiacylglycerolsn-glycerol-3-phosphate 3-phosphatidyltransferase (EC 2.7.8.5), encoded by SW9_RS08715. MetaNetX MNXR28718.
- Glycerol 3-phosphate + H+ + fa3coa,Iso-C15:0 CoA Isopentadecanoyl-CoA → 1-isopentadecanoyl-sn-glycerol 3-phosphate (13-methyl-tetradecanoyl, iso-C15) + CoA in the cytosol. isopentadecanoyl-glycerol-3-phosphate O-acyltransferase (EC 2.3.1.15), encoded by SW9_RS09095 and SW9_RS08445. MetaNetX MNXR28665.

Subsystem: Glycerophospholipid metabolism